One subsystem of 76123.5 (emmamglass/PATHGENN), a genome-scale metabolic model of Hoylesella enoeca: 68 reactions and 55 genes.
The model file names no subsystems; reactions are grouped by the subsystem or pathway that their identifiers have in BiGG, VMH, KEGG or MetaCyc, so a group may be only a fragment of its pathway.
Gene identifiers with a prefix, such as peo:AS203_01705, appear to be sequence matches in KEGG and can belong to other species.

- ADPribose + H2O => AMP + ribose-5-phosphate + 2 H+ in the cytosol. Adp-Ribose Pyrophosphatase (EC 3.6.1.-, 3.6.1.13, 3.6.1.21), encoded by peo:AS203_01705.
- Guanine + deoxyribose-1-phosphate => Deoxyguanosine + Phosphate in the cytosol. Deoxyguanosine:orthophosphate ribosyltransferase (EC 2.4.2.1, 2.4.2.4), encoded by peo:AS203_02085.
- dGTP + H2O <=> Triphosphate + Deoxyguanosine + H+ in the cytosol. dGTP triphosphohydrolase (EC 3.1.5.1), encoded by peo:AS203_12040.
- HYXN + deoxyribose-1-phosphate => Deoxyinosine + Phosphate in the cytosol. Deoxyinosine:orthophosphate ribosyltransferase (EC 2.4.2.1, 2.4.2.4), encoded by peo:AS203_02085.
- H2O + ATP => ADP + Phosphate + H+ in the cytosol. 3.6.4.9-RXN (EC 3.6.1.15, 3.6.1.3, 3.6.1.5), encoded by plx:CW734_03800 or pmob:HG718_14240 or peo:AS203_09430.
- PPi + APS => ATP + Sulfate in the cytosol. Sulfate Adenylyltransferase (EC 2.7.7.4), encoded by nde:NIDE0411 or pin:Ping_0798 or apb:SAR116_1532 or bob:GN304_01215 or alus:STSP2_00020 or kna:B0W47_02390 or fsu:Fisuc_0147.
- ATP + APS <=> 3-phosphoadenylylsulfate + ADP + H+ in the cytosol. Adenylylsulfate Kinase (EC 2.7.1.25), encoded by nde:NIDE0411 or apb:SAR116_1532 or bob:GN304_01215 or alus:STSP2_00020 or kna:B0W47_02390.
- 5'-Phosphoribosyl-4-carboxy-5-aminoimidazole + ATP + L-Aspartate => SAICAR + ADP + Phosphate + 2 H+ in the cytosol. Phosphoribosylaminoimidazole-Succinocarboxamide Synthetase (EC 6.3.2.6), encoded by peo:AS203_05250.
- SAICAR <=> Fumarate + AICAR in the cytosol. 6-N-(1,2-Dicarboxyethyl)Amp Amp-Lyase (EC 4.3.2.2), encoded by peo:AS203_09965.
- Adenylosuccinate <=> AMP + Fumarate in the cytosol. 6-N-(1,2-dicarboxyethyl)AMP AMP-lyase (EC 4.3.2.2), encoded by peo:AS203_09965.
- 10-Formyltetrahydrofolate + AICAR <=> FAICAR + Tetrahydrofolate in the cytosol. 10-Formyltetrahydrofolate:5'-phosphoribosyl-5-amino-4- (EC 2.1.2.3), encoded by alq:C7Y71_005445 or peo:AS203_08985.
- 10-Formyltetrahydrofolate + GAR <=> H+ + Tetrahydrofolate + N-Formyl-GAR in the cytosol. Phosphoribosylglycinamide Formyltransferase (EC 2.1.2.2), encoded by peo:AS203_03225.
- H2O + ATP + L-Glutamine + N-Formyl-GAR => ADP + Phosphate + L-Glutamate + H+ + 5'-Phosphoribosylformylglycinamidine in the cytosol. Phosphoribosylformylglycinamidine Synthase (EC 6.3.5.3), encoded by peo:AS203_10270.
- 5'-Phosphoribosylformylglycinamidine + ATP <=> AIR + ADP + Phosphate + H+ in the cytosol. Phosphoribosylformylglycinamidine Cyclo-Ligase (EC 6.3.3.1), encoded by peo:AS203_05235.
- FAICAR => H2O + IMP in the cytosol. IMP 1,2-hydrolase (decyclizing) (EC 2.1.2.3, 3.5.4.10), encoded by alq:C7Y71_005445 or peo:AS203_08985.
- L-Aspartate + IMP + GTP => Adenylosuccinate + Phosphate + GDP + 2 H+ in the cytosol. ADENYLOSUCCINATE-SYNTHASE-RXN (EC 6.3.4.4), encoded by peo:AS203_02600.
- H2O + IMP <=> Phosphate + Inosine in the cytosol. 5'-AMP nucleotidase (EC 3.1.3.5, 3.1.3.99), encoded by dun:FDZ78_08885 or mfn:Ga0123462_0850 or ibu:IB211_02953c or peo:AS203_01950 or peo:AS203_09005 or vma:VAB18032_03575.
- H2O + NAD + IMP <=> NADH + H+ + XMP in the cytosol. IMP dehydrogenase (EC 1.1.1.205), encoded by peo:AS203_10010.
- ATP + NH3 + XMP => PPi + AMP + 3 H+ + GMP in the cytosol. Gmp Synthetase (EC 6.3.4.1, 6.3.5.2), encoded by peo:AS203_04955.
- H2O + GMP <=> Phosphate + Guanosine in the cytosol. 5'-AMP nucleotidase (EC 3.1.3.5), encoded by dun:FDZ78_08885 or mfn:Ga0123462_0850 or ibu:IB211_02953c or peo:AS203_01950 or peo:AS203_09005 or vma:VAB18032_03575.
- ATP + H+ + GMP <=> ADP + GDP in the cytosol. Guanylate Kinase (EC 2.7.4.8), encoded by peo:AS203_10590.
- H2O + ATP + L-Glutamine + XMP => PPi + AMP + L-Glutamate + 3 H+ + GMP in the cytosol. GMP synthase (EC 6.3.5.2), encoded by peo:AS203_04955.
- H2O + XMP => Phosphate + Xanthosine in the cytosol. Xanthosine 5'-Phosphate Phosphohydrolase (EC 3.1.3.5), encoded by dun:FDZ78_08885 or mfn:Ga0123462_0850 or ibu:IB211_02953c or peo:AS203_01950 or peo:AS203_09005 or vma:VAB18032_03575.
- ATP => cAMP + PPi + H+ in the cytosol. Adenylate Cyclase, Nucleus (EC 4.6.1.1), encoded by arp:NIES39_E02730 or peo:AS203_12110 or lfs:HFV01_24045 or marb:CJ263_19585.
- H2O + cAMP => AMP + H+ in the cytosol. Adenosine 3',5'-Phosphate 5'-Nucleotidohydrolase, Nucleus (EC 3.1.4.17, 3.1.4.53), encoded by magq:MGMAQ_2426.
- GTP => cGMP + PPi + H+ in the cytosol. Guanylate Cyclase, Nucleus (EC 4.6.1.1, 4.6.1.2), encoded by arp:NIES39_E02730 or peo:AS203_12110 or lfs:HFV01_24045 or marb:CJ263_19585.
- PRPP + Guanine => GMP + PPi + H+ in the cytosol. Diphosphate 5-Phospho-Alpha-D-Ribosyltransferase (EC 2.4.2.22, 2.4.2.7, 2.4.2.8), encoded by peo:AS203_08810 or peo:AS203_11930 or peo:AS203_01995.
- 5'-Phosphoribosyl-4-carboxy-5-aminoimidazole => 5-phosphoribosyl-5-carboxyaminoimidazole + H+ in the cytosol. 5-carboxyamino-1-(5-phospho-D-ribosyl)imidazole carboxymutase (EC 5.4.99.18), encoded by peo:AS203_11005.
- 5-Amino-4-imidazolecarboxyamide + PRPP => AICAR + PPi + H+ in the cytosol. 1-(5'-Phosphoribosyl)-5-Amino-4-Imidazolecarboxamide:Pyrophosphate Phosphoribosyltransferase (EC 2.4.2.7), encoded by peo:AS203_11930.
- ATP + GTP <=> Guanosine 5'-triphosphate,3'-diphosphate + AMP + 2 H+ in the cytosol. Gtp Diphosphokinase (EC 2.7.6.5), encoded by peo:AS203_01975 or peo:AS203_02140.
- H2O + Guanosine 5'-triphosphate,3'-diphosphate => Phosphate + H+ + Guanosine 3',5'-bis(diphosphate) in the cytosol. Guanosine-5'-Triphosphate,3'-Diphosphate Pyrophosphatase (EC 3.6.1.11, 3.6.1.40), encoded by tav:G4V39_10830.
- Guanosine 3',5'-bis(diphosphate) + H2O => PPi + GDP in the cytosol. Guanosine-3',5'-bis(diphosphate) 3'-pyrophosphohydrolase (EC 3.1.7.2), encoded by peo:AS203_01975 or peo:AS203_02140.
- PRPP + HYXN => PPi + H+ + IMP in the cytosol. Hypoxanthine Phosphoribosyltransferase (EC 2.4.2.8), encoded by peo:AS203_01995.
- ATP + trdrd <=> dATP + H2O + trdox in the cytosol. 2'-Deoxyadenosine 5'-Triphosphate:Oxydized-Thioredoxin 2'-Oxidoreductase (EC 1.17.4.2), encoded by cfm:BJL90_04050.
- dADP + Phosphoenolpyruvate + H+ <=> Pyruvate + dATP in the cytosol. dATP:pyruvate 2-O-phosphotransferase (EC 2.7.1.40), encoded by peo:AS203_08800.
- GDP + Phosphoenolpyruvate + H+ <=> Pyruvate + GTP in the cytosol. GTP:pyruvate 2-O-phosphotransferase (EC 2.7.1.40), encoded by peo:AS203_08800.
- dGDP + Phosphoenolpyruvate + H+ <=> Pyruvate + dGTP in the cytosol. dATP:pyruvate O2-phosphotransferase (EC 2.7.1.40), encoded by peo:AS203_08800.
- GTP + trdrd <=> H2O + dGTP + trdox in the cytosol. 2'-Deoxyguanosine 5'-Triphosphate:Oxydized-Thioredoxin 2'-Oxidoreductase (EC 1.17.4.2), encoded by cfm:BJL90_04050.
- H2O + dGTP => dGMP + PPi + 2 H+ in the cytosol. 2'-Deoxyguanosine 5'-triphosphate diphosphohydrolase (EC 3.6.1.-, 3.6.1.19), encoded by peo:AS203_11765 or bvu:BVU_2575.
- H2O + dGMP => Phosphate + Deoxyguanosine in the cytosol. 2'-Deoxyguanosine 5'-monophosphate phosphohydrolase (EC 3.1.3.5), encoded by dun:FDZ78_08885 or mfn:Ga0123462_0850 or ibu:IB211_02953c or peo:AS203_01950 or peo:AS203_09005 or vma:VAB18032_03575.
- ATP + H+ + dGMP <=> ADP + dGDP in the cytosol. Dgmp Phosphotransferase (EC 2.7.4.12, 2.7.4.8), encoded by peo:AS203_10590.
- GDP + trdrd <=> H2O + dGDP + trdox in the cytosol. 2'-Deoxyguanosine 5'-diphosphate:oxidized-thioredoxin (EC 1.17.4.1), encoded by peo:AS203_06495 or peo:AS203_11390 or peo:AS203_11395.
- ADP + trdrd <=> H2O + dADP + trdox in the cytosol. 2'-Deoxyadenosine 5'-diphosphate:oxidized-thioredoxin (EC 1.17.4.1), encoded by peo:AS203_06495 or peo:AS203_11390 or peo:AS203_11395.
- ATP + H+ + dAMP <=> ADP + dADP in the cytosol. Atp:Damp Phosphotransferase (EC 2.7.4.11, 2.7.4.3), encoded by peo:AS203_08960.
- dITP + H2O => dIMP + PPi + 2 H+ in the cytosol. 2'-Deoxyinosine-5'-triphosphate pyrophosphohydrolase (EC 3.6.1.-, 3.6.1.19), encoded by peo:AS203_11765 or bvu:BVU_2575.
- XTP + H2O => PPi + 2 H+ + XMP in the cytosol. XTP pyrophosphohydrolase (EC 3.6.1.-, 3.6.1.19, 3.6.1.66), encoded by peo:AS203_11765 or bvu:BVU_2575.
- H2O + GTP => PPi + 2 H+ + GMP in the cytosol. GTP diphosphohydrolase (diphosphate-forming) (EC 3.6.1.19, 3.6.1.8), encoded by peo:AS203_11765 or bvu:BVU_2575.
- H2O + ITP => PPi + 2 H+ + IMP in the cytosol. Inosine 5'-triphosphate pyrophosphohydrolase (EC 3.6.1.-, 3.6.1.19, 3.6.1.8), encoded by peo:AS203_11765 or bvu:BVU_2575.
- H2O + AMP => Phosphate + Adenosine in the cytosol. 5'-Nucleotidase (EC 3.1.3.5), encoded by dun:FDZ78_08885 or mfn:Ga0123462_0850 or ibu:IB211_02953c or peo:AS203_01950 or peo:AS203_09005 or vma:VAB18032_03575.
- Adenosine + Phosphate <=> Adenine + Ribose 1-phosphate in the cytosol. Purine Nucleoside Phosphorylase (EC 2.4.2.1), encoded by peo:AS203_02085.
- Adenine + deoxyribose-1-phosphate => Deoxyadenosine + Phosphate in the cytosol. Deoxyadenosine:orthophosphate ribosyltransferase (EC 2.4.2.1), encoded by peo:AS203_02085.
- PRPP + Adenine => PPi + AMP + H+ in the cytosol. ADENPRIBOSYLTRAN-RXN (EC 2.4.2.7, 2.4.2.8), encoded by peo:AS203_11930 or peo:AS203_01995.
- HYXN + Ribose 1-phosphate => Inosine + Phosphate in the cytosol. Inosine:Phosphate Alpha-D-Ribosyltransferase (EC 2.4.2.1, 2.4.2.15), encoded by peo:AS203_02085.
- XAN + Ribose 1-phosphate => Xanthosine + Phosphate in the cytosol. Xanthosine:Orthophosphate Ribosyltransferase (EC 2.4.2.-, 2.4.2.1), encoded by peo:AS203_02085.
- Guanine + Ribose 1-phosphate => Guanosine + Phosphate in the cytosol. Purine Nucleoside Phosphorylase (EC 2.4.2.1, 2.4.2.15), encoded by peo:AS203_02085.
- dAMP + H2O => Phosphate + Deoxyadenosine in the cytosol. 2'-Deoxyadenosine 5'-monophosphate phosphohydrolase (EC 3.1.3.5), encoded by dun:FDZ78_08885 or mfn:Ga0123462_0850 or ibu:IB211_02953c or peo:AS203_01950 or peo:AS203_09005 or vma:VAB18032_03575.
- ATP + AMP + H+ <=> 2 ADP in the cytosol. Adenylokinase (EC 2.7.4.3), encoded by peo:AS203_08960.
- H2O + H+ + Guanine => NH3 + XAN in the cytosol. Guanine Deaminase (EC 3.5.4.3), encoded by peo:AS203_01020.
- PRPP + XAN => XMP + PPi + H+ in the cytosol. Xmp:Pyrophosphate Phosphoribosyltransferase (EC 2.4.2.22, 2.4.2.8), encoded by peo:AS203_08810 or peo:AS203_01995.
- ATP + APS => AppppA + Sulfate + H+ in the cytosol. APS:ATP adenylyltransferase (EC 2.7.7.53), encoded by mets:DK389_12320.
- ATP + ADP => Phosphate + H+ + AppppA in the cytosol. ADP:ATP adenylyltransferase (EC 2.7.7.53), encoded by mets:DK389_12320.
- 2',3'-Cyclic GMP + H2O <=> Gp + H+ in the cytosol. 2',3'-Cyclic GMP 3'-nucleotidohydrolase (EC 3.1.4.16), encoded by peo:AS203_04765.
- H2O + Gp => Phosphate + Guanosine in the cytosol. 3'-nucleotidase (GMP) (EC 3.1.3.6), encoded by peo:AS203_04765.
- 2',3'-Cyclic AMP + H2O <=> 3'-AMP + H+ in the cytosol. 2',3'-Cyclic AMP 3'-nucleotidohydrolase (EC 3.1.4.16), encoded by peo:AS203_04765.
- H2O + 3'-AMP => Phosphate + Adenosine in the cytosol. 3'-Adenosine monophosphate phosphohydrolase (EC 3.1.3.6), encoded by peo:AS203_04765.
- H2O + L-Glutamine + PRPP => PPi + L-Glutamate + H+ + 5-Phosphoribosylamine in the cytosol. Glutamine Ribosylpyrophosphate 5-Phosphate Amidotransferase (EC 2.4.2.14), encoded by peo:AS203_04410.
- 5-Phosphoribosylamine + ATP + Glycine => GAR + ADP + Phosphate + H+ in the cytosol. Phosphoribosylglycinamide Synthetase (EC 6.3.4.13), encoded by peo:AS203_02840.
- ATP + CO2 + NH3 => ADP + 2 H+ + Carbamoylphosphate in the cytosol. ATP:carbamate phosphotransferase (EC 2.7.2.2), no gene assigned.

Genes: peo:AS203_01705, peo:AS203_02085, peo:AS203_02600, plx:CW734_03800, pmob:HG718_14240, peo:AS203_09430, peo:AS203_12040, peo:AS203_02840, nde:NIDE0411, pin:Ping_0798, apb:SAR116_1532, bob:GN304_01215, alus:STSP2_00020, kna:B0W47_02390, fsu:Fisuc_0147, peo:AS203_05250, arp:NIES39_E02730, peo:AS203_12110, lfs:HFV01_24045, marb:CJ263_19585, peo:AS203_08810, peo:AS203_01995, peo:AS203_11930, peo:AS203_11005, peo:AS203_04955, peo:AS203_01975, peo:AS203_02140, cfm:BJL90_04050, peo:AS203_05235, peo:AS203_11765, bvu:BVU_2575, peo:AS203_08800, dun:FDZ78_08885, mfn:Ga0123462_0850, ibu:IB211_02953c, peo:AS203_01950, peo:AS203_09005, vma:VAB18032_03575, peo:AS203_09965, alq:C7Y71_005445, peo:AS203_08985, peo:AS203_08960, peo:AS203_01020, peo:AS203_06495, peo:AS203_11390, peo:AS203_11395, mets:DK389_12320, magq:MGMAQ_2426, peo:AS203_03225, peo:AS203_04765, tav:G4V39_10830, peo:AS203_04410, peo:AS203_10590, peo:AS203_10270, peo:AS203_10010

Subsystem: Purine metabolism